One subsystem of CP012831 (sDiegoMart/coralme), a genome-scale metabolic model of an organism or community that the file does not name: 13 reactions and 20 genes.
The model file names no subsystems; reactions are grouped by the subsystem or pathway that their identifiers have in BiGG, VMH, KEGG or MetaCyc, so a group may be only a fragment of its pathway.

reaction | equation | compartment | EC | gene rule | PMID
Agmatine deaminase | H2O + Agmatine -> Ammonium + H+ + N-Carbamoylputrescine | cytosol | 3.5.3.12 | G_PA14_03810 | -
Allantoinase | H2O + Allantoin -> H+ + Allantoate | cytosol | 3.5.2.5 | G_PA14_44830 | -
Carbamate kinase | ATP + Ammonium + CO2 <-> ADP + 2 H+ + Carbamoyl phosphate | cytosol | 2.7.2.2 | G_PA14_68350 | -
Cyanate aminohydrolase | 3 H+ + Bicarbonate + Cyanate -> Ammonium + 2 CO2 | cytosol | 4.2.1.104 | G_PA14_37965 | -
Carboxylic acid dissociation | H2O + CO2 <-> Carbonic acid | cytosol | 4.2.1.1 | G_PA14_01240 | -
Ureidoglycolate hydrolase | H2O + 2 H+ + (-)-Ureidoglycolate -> 2 Ammonium + CO2 + Glyoxylate | cytosol | 3.5.1.116, 3.5.3.19, 4.3.2.3 | G_PA14_44860 | -
Nitrate reductase (Ubiquinol-8) | Ubiquinol-8 [cytosol] + Nitrate [periplasm] -> H2O [periplasm] + Ubiquinone-8 [cytosol] + Nitrite [periplasm] | several | 1.7.99.4 | G_PA14_49210 and G_PA14_49220 and G_PA14_49230 and G_PA14_49250 and G_PA14_49260 and G_PA14_49270 | -
Nitrate reductase (Ubiquinol-8) | Ubiquinol-9 [cytosol] + Nitrate [periplasm] -> H2O [periplasm] + Nitrite [periplasm] + Ubiquinone-9 [cytosol] | several | 1.7.99.4 | G_PA14_49210 and G_PA14_49220 and G_PA14_49230 and G_PA14_49250 and G_PA14_49260 and G_PA14_49270 | -
Nitrous oxide reductase (nadh) | 2 Ferrocytochrome c [cytosol] + Nitrous oxide [periplasm] -> H2O [periplasm] + 2 Ferricytochrome c [cytosol] + Nitrogen [periplasm] | several | 1.7.99.6, 1.7.2.4 | PA14_20200 and PA14_20190 and PA14_20180 and PA14_20170 and PA14_20150 and PA14_06740 | -
Ferredoxin-nitrate reductase | 2 H+ + Nitrate + 2 Ferredoxin oxided form 2Fe 2S -> H2O + Nitrite + 2 Ferredoxin oxided form 2Fe 2S | cytosol | 1.7.7.2, 1.7.99.4 | G_PA14_41560 | -
Nitrite reductase (NO forming) | 2 H+ + Ferrocytochrome c + Nitrite -> H2O + Ferricytochrome c + Nitric oxide | cytosol | - | - | -
Nitric oxide dioxygenase | 2 O2 + NADH + 2 Nitric oxide -> H+ + NAD+ + 2 Nitrate | cytosol | 1.14.12.17 | G_PA14_29640 | -
Nitric oxide dioxygenase | 2 O2 + NADPH + 2 Nitric oxide -> H+ + NADP+ + 2 Nitrate | cytosol | 1.14.12.17 | G_PA14_29640 | -

Subsystem: Nitrogen metabolism